Glycerolipid metabolism in Klebsiella pneumoniae subsp. pneumoniae HS11286
Subsystem of KBase model GCF_000240185.1, a genome-scale metabolic model of Klebsiella pneumoniae subsp. pneumoniae HS11286. It holds 6 reactions and 16 genes.
The model file names no subsystems; reactions are grouped by the subsystem or pathway that their identifiers have in BiGG, VMH, KEGG or MetaCyc, so a group may be only a fragment of its pathway.

reaction | equation | compartment | EC | gene rule | PMID
glycerol:NAD+ 2-oxidoreductase | NAD + Glycerol ⇌ NADH + H+ + Glycerone | cytosol | 1.1.1.6 | KPHS_00940 and KPHS_14560 and KPHS_46250 | -
ATP:glycerone phosphotransferase | ATP + Glycerone ⇌ ADP + H+ + Glycerone-phosphate | cytosol | 2.7.1.29 | KPHS_46300 | -
ATP:glycerol 3-phosphotransferase | ATP + Glycerol ⇌ ADP + H+ + Glycerol-3-phosphate | cytosol | 2.7.1.30 | KPHS_51770 | -
Glycerol:NAD+ oxidoreductase | NAD + Glycerol ⇌ NADH + H+ + D-Glyceraldehyde | cytosol | 1.1.1.-, 1.1.1.1, 1.1.1.21 | KPHS_29940 and KPHS_25580 and KPHS_51910 and KPHS_05370 and KPHS_28230 and KPHS_31950 and KPHS_50230 | -
D-Glyceraldehyde:NAD+ oxidoreductase | H2O + NAD + D-Glyceraldehyde → NADH + 2 H+ + Glycerate | cytosol | 1.2.1.3 | KPHS_13540 and KPHS_44270 and KPHS_40620 | -
propane-1,3-diol:NAD+ 1-oxidoreductase | NAD + 1,3-Propanediol ⇌ NADH + H+ + 3-Hydroxypropanal | cytosol | 1.1.1.202 | KPHS_46210 | -

Genes: KPHS_00940, KPHS_14560, KPHS_46250, KPHS_51770, KPHS_29940, KPHS_25580, KPHS_51910, KPHS_05370, KPHS_28230, KPHS_31950, KPHS_50230, KPHS_46210, KPHS_46300, KPHS_13540, KPHS_44270, KPHS_40620